38289.55 (emmamglass/PATHGENN): Toluene degradation
Organism: Corynebacterium jeikeium
3 reactions and 1 gene.
The model file names no subsystems; reactions are grouped by the subsystem or pathway that their identifiers have in BiGG, VMH, KEGG or MetaCyc, so a group may be only a fragment of its pathway.
Gene identifiers with a prefix, such as bop:AXW83_24190, appear to be sequence matches in KEGG and can belong to other species.

1. Dienelactone Hydrolase (rxn16084_c), EC 3.1.1.45
   2-Chloro-5-methyl-cis-dienelactone + H2O <-> 2-Chloro-5-methylmaleylacetate + H+  (cytosol)
   Genes: bop:AXW83_24190

2. Dienelactone Hydrolase (rxn16082_c), EC 3.1.1.45
   3-Chloro-2-methylmaleylacetate + H+ -> 3-Chloro-2-methyldienelactone + H2O  (cytosol)
   Genes: bop:AXW83_24190

3. 4-Hydroxybenzaldehyde:NADP+ oxidoreductase (rxn00958_c), EC 1.2.1.7
   H2O + NADP + p-Hydroxybenzaldehyde -> NADPH + 2 H+ + 4-Hydroxybenzoate  (cytosol)